Alternate Carbon Metabolism in Lactobacillus iners DSM 13335
Subsystem of EMBL GEMs Lactobacillus iners DSM 13335, a genome-scale metabolic model of Lactobacillus iners DSM 13335. It holds 46 reactions and 26 genes.
The model file names no subsystems; reactions are grouped by the subsystem or pathway that their identifiers have in BiGG, VMH, KEGG or MetaCyc, so a group may be only a fragment of its pathway.

- Adenosine + H2O => Adenine + D-Ribose in the cytosol. Adenosine hydrolase (EC 3.2.2.8), encoded by G6Z82_RS04005.
- ATP + D-Ribose => ADP + H+ + Alpha-D-Ribose 5-phosphate in the cytosol. Ribokinase (EC 2.7.1.15), encoded by WP_006729152.1.
- H2O + Alpha-D-Ribose 5-phosphate => Phosphate + D-Ribose in the cytosol. Ribose 5-phosphate phosphatase, encoded by WP_006729527.1.
- D-Glyceraldehyde + H+ + Nicotinamide adenine dinucleotide - reduced <=> Glycerol + Nicotinamide adenine dinucleotide in the cytosol. Alcohol dehydrogenase (glycerol) (EC 1.1.1.72), no gene assigned.
- ATP + Glycerol => ADP + Glycerol 3-phosphate + H+ in the cytosol. Glycerol kinase (EC 2.7.1.30), encoded by WP_006729375.1.
- Glycerol 3-phosphate + Nicotinamide adenine dinucleotide phosphate <=> Dihydroxyacetone phosphate + H+ + Nicotinamide adenine dinucleotide phosphate - reduced in the cytosol. Glycerol-3-phosphate dehydrogenase (NADP) (EC 1.1.1.94), encoded by WP_006729574.1.
- D-Tagatose 1,6-biphosphate <=> Dihydroxyacetone phosphate + Glyceraldehyde 3-phosphate in the cytosol. Tagatose-bisphosphate aldolase (EC 4.1.2.40), encoded by G6Z82_RS01400.
- Glycerol 3-phosphate + H2O => Glycerol + Phosphate in the cytosol. Glycerol-3-phosphatase (EC 3.1.3.21), encoded by WP_006729527.1.
- N-Acetyl-D-mannosamine + ATP => N-Acetyl-D-mannosamine 6-phosphate + ADP + H+ in the cytosol. N-acetyl-D-mannosamine kinase (EC 2.7.1.60), encoded by hprK.
- N-Acetyl-D-mannosamine 6-phosphate <=> N-Acetyl-D-glucosamine 6-phosphate in the cytosol. N-acetylmannosamine 6-phosphate epimerase (EC 5.1.3.9), no gene assigned.
- D Arabinose <=> D-Ribulose in the cytosol. L-fucose isomerase (EC 5.3.1.3), encoded by WP_006728867.1.
- L-Arabinose <=> L-Ribulose in the cytosol. L-arabinose isomerase (EC 5.3.1.4), no gene assigned.
- ATP + L-Ribulose => ADP + H+ + L-Ribulose 5-phosphate in the cytosol. L-ribulokinase (L-ribulose) (EC 2.7.1.16), no gene assigned.
- L-Ribulose 5-phosphate <=> D-Xylulose 5-phosphate in the cytosol. L-ribulose-phosphate 4-epimerase (EC 5.1.3.4), encoded by G6Z82_RS01080.
- Cytidine + H2O => Cytosine + D-Ribose in the cytosol. Cytidine hydrolase (EC 3.2.2.8), encoded by G6Z82_RS04005.
- ATP + Deoxyribose => 2-Deoxy-D-ribose 5-phosphate + ADP + H+ in the cytosol. Deoxyribokinase (EC 2.7.1.15), encoded by WP_006729152.1.
- 2-Deoxy-D-ribose 5-phosphate => Acetaldehyde + Glyceraldehyde 3-phosphate in the cytosol. Deoxyribose-phosphate aldolase (EC 4.1.2.4), no gene assigned.
- Butanoyl-CoA + Flavin adenine dinucleotide oxidized + H2O + Nicotinamide adenine dinucleotide => Acetoacetyl-CoA + Flavin adenine dinucleotide reduced + H+ + Nicotinamide adenine dinucleotide - reduced in the cytosol. Fatty acid oxidation (Butanoyl-CoA ), no gene assigned.
- ATP + D-Fructose 1-phosphate => ADP + D-Fructose 1,6-bisphosphate + H+ in the cytosol. Fructose-1-phosphate kinase (EC 2.7.1.56), encoded by WP_006729850.1.
- D-Glucosamine 6-phosphate + H2O => D-Fructose 6-phosphate + Ammonium in the cytosol. Glucosamine-6-phosphate deaminase (EC 3.5.99.6), encoded by WP_006729254.1.
- D-Fructose 6-phosphate + H2O => D-Fructose + Phosphate in the cytosol. D-fructose 6-phosphate phosphatase, encoded by WP_006729527.1.
- ATP + D-Fructose => ADP + D-Fructose 6-phosphate + H+ in the cytosol. Hexokinase (D-fructose:ATP) (EC 2.7.1.4), no gene assigned.
- D-Mannose 6-phosphate <=> D-Fructose 6-phosphate in the cytosol. Mannose-6-phosphate isomerase (EC 5.3.1.8), encoded by G6Z82_RS04420.
- D-Glucose <=> D-Fructose in the cytosol. Xylose isomerase (EC 5.3.1.5), no gene assigned.
- H2O + Maltoheptaose => D-Glucose + Maltohexaose in the cytosol. Maltodextrin glucosidase (maltoheptaose) (EC 3.2.1.20), encoded by WP_006728983.1 or G6Z82_RS02225 or WP_006729724.1.
- H2O + Maltohexaose => D-Glucose + Maltopentaose in the cytosol. Maltodextrin glucosidase (maltohexaose) (EC 3.2.1.20), encoded by WP_006728983.1 or G6Z82_RS02225 or WP_006729724.1.
- H2O + Maltopentaose => D-Glucose + Maltotetraose in the cytosol. Maltodextrin glucosidase (maltopentaose) (EC 3.2.1.74), encoded by WP_006728983.1 or G6Z82_RS02225 or WP_006729724.1.
- H2O + Maltotetraose => D-Glucose + Maltotriose in the cytosol. Maltodextrin glucosidase (maltotetraose), encoded by WP_006728983.1 or G6Z82_RS02225 or WP_006729724.1.
- H2O + Maltotriose => D-Glucose + Maltose in the cytosol. Maltodextrin glucosidase (maltotriose) (EC 3.2.1.20), encoded by WP_006728983.1 or G6Z82_RS02225 or WP_006729724.1.
- Maltopentaose + Phosphate <=> D-Glucose 1-phosphate + Maltotetraose in the cytosol. Maltodextrin phosphorylase (maltopentaose) (EC 2.4.1.1), no gene assigned.
- Maltohexaose + Phosphate <=> D-Glucose 1-phosphate + Maltopentaose in the cytosol. Maltodextrin phosphorylase (maltohexaose) (EC 2.4.1.1), no gene assigned.
- Maltoheptaose + Phosphate <=> D-Glucose 1-phosphate + Maltohexaose in the cytosol. Maltodextrin phosphorylase (maltoheptaose) (EC 2.4.1.1), no gene assigned.
- D-Glucose 1-phosphate <=> D-Glucose 6-phosphate in the cytosol. Phosphoglucomutase (EC 5.4.2.5), encoded by glmM or WP_006729195.1.
- D-Glucose 6-phosphate + UDPglucose => H+ + Alpha,alpha'-Trehalose 6-phosphate + UDP in the cytosol. Alpha,alpha-trehalose-phosphate synthase (UDP-forming) (EC 2.4.1.15), no gene assigned.
- H2O + Alpha,alpha'-Trehalose 6-phosphate => D-Glucose 6-phosphate + D-Glucose in the cytosol. Trehalose-6-phosphate hydrolase (EC 3.2.1.93), encoded by WP_006728944.1 or WP_006729723.1.
- Succinyl-CoA => (R)-Methylmalonyl-CoA in the cytosol. Methylmalonyl-CoA mutase (EC 5.4.99.2), encoded by WP_010222229.1.
- (R)-Methylmalonyl-CoA <=> (S)-Methylmalonyl-CoA in the cytosol. Methylmalonyl-CoA epimerase (EC 5.1.99.1), no gene assigned.
- ATP + D-Tagatose 6-phosphate => ADP + H+ + D-Tagatose 1,6-biphosphate in the cytosol. Phosphofructokinase (EC 2.7.1.56), encoded by pfkA.
- D-Mannose 1-phosphate <=> D-Mannose 6-phosphate in the cytosol. Phosphomannomutase (EC 5.4.2.8), encoded by WP_006729576.1.
- H2O + D-Mannose 6-phosphate => D-Mannose + Phosphate in the cytosol. Mannose 6-phosphate phosphatase, encoded by G6Z82_RS01915 or WP_006729527.1.
- H2O + Sucrose => D-Fructose + D-Glucose in the cytosol. Sucrose hydrolyzing enzyme (EC 3.2.1.48), encoded by G6Z82_RS02225.
- UDPglucose <=> UDPgalactose in the cytosol. UDPglucose 4-epimerase (EC 5.1.3.2), encoded by WP_006729008.1.
- H2O + Uridine => D-Ribose + Uracil in the cytosol. Uridine hydrolase (EC 3.2.2.3), encoded by G6Z82_RS04005.
- ATP + Coenzyme A + Propionate (n-C3:0) => ADP + Phosphate + Propanoyl-CoA in the cytosol. Acetate-CoA ligase (ADP-forming) (EC 6.2.1.13), no gene assigned.
- Phosphate + Propanoyl-CoA => Coenzyme A + Propanoyl phosphate in the cytosol. Phosphate acetyltransferase (EC 2.3.1.8), encoded by WP_006729018.1.
- ADP + Propanoyl phosphate <=> ATP + Propionate (n-C3:0) in the cytosol. Propionate kinase (EC 2.7.2.15), encoded by WP_006729007.1.